Membrane Lipid Metabolism in an organism or community that the file does not name
Subsystem of GCF_964242285.1 (pascalaldo/bigg_models_data), a genome-scale metabolic model of an organism or community that the file does not name. It holds 6 reactions and 11 genes.
The model file names no subsystems; reactions are grouped by the subsystem or pathway that their identifiers have in BiGG, VMH, KEGG or MetaCyc, so a group may be only a fragment of its pathway.

reaction | equation | compartment | EC | gene rule | PMID
Acetyl-CoA C-acetyltransferase | 2 Acetyl-CoA <-> Acetoacetyl-CoA + Coenzyme A | cytosol | 2.3.1.9 | CLOINNGCF_964242285_12655 or CLOINNGCF_964242285_12660 | -
Acetyl-CoA carboxylase | Acetyl-CoA + ATP + Bicarbonate -> ADP + H+ + Malonyl CoA + Phosphate | cytosol | 6.4.1.2 | CLOINNGCF_964242285_04300 or CLOINNGCF_964242285_04305 or (CLOINNGCF_964242285_04290 and CLOINNGCF_964242285_04295) or (CLOINNGCF_964242285_04290 and CLOINNGCF_964242285_04300) or (CLOINNGCF_964242285_04290 and CLOINNGCF_964242285_04305) or (CLOINNGCF_964242285_04295 and CLOINNGCF_964242285_04300 and CLOINNGCF_964242285_04305) or (CLOINNGCF_964242285_04290 and CLOINNGCF_964242285_04295 and CLOINNGCF_964242285_04300 and CLOINNGCF_964242285_04305) or (CLOINNGCF_964242285_04290 and CLOINNGCF_964242285_04295 and CLOINNGCF_964242285_04300 and CLOINNGCF_964242285_10595) or (CLOINNGCF_964242285_04295 and CLOINNGCF_964242285_04300 and CLOINNGCF_964242285_04305 and CLOINNGCF_964242285_10595) | -
Acyl-CoA dehydrogenase (decanoyl-CoA) | Decanoyl-CoA (n-C10:0CoA) + Flavin adenine dinucleotide oxidized <-> Trans-Dec-2-enoyl-CoA + Flavin adenine dinucleotide reduced | cytosol | 1.3.99.3 | - | -
3-hydroxyacyl-CoA dehydrogenase (acetoacetyl-CoA) | (S)-3-Hydroxybutanoyl-CoA + Nicotinamide adenine dinucleotide -> Acetoacetyl-CoA + H+ + Nicotinamide adenine dinucleotide - reduced | cytosol | 1.1.1.35 | CLOINNGCF_964242285_12680 | -
Acyl-CoA dehydrogenase (butanoyl-CoA) | Butanoyl-CoA + Flavin adenine dinucleotide oxidized -> Crotonoyl-CoA + Flavin adenine dinucleotide reduced | cytosol | 1.3.3.6, 1.3.8.1, 1.3.8.7, 1.3.99.-, 1.3.99.3 | - | -
Acyl-CoA dehydrogenase (butanoyl-CoA) | Crotonoyl-CoA + Flavin adenine dinucleotide reduced -> Butanoyl-CoA + Flavin adenine dinucleotide oxidized | cytosol | - | CLOINNGCF_964242285_12665 or CLOINNGCF_964242285_12670 or CLOINNGCF_964242285_12675 | -